Pathway: Cationic antimicrobial peptide (CAMP) resistance - Streptococcus dysgalactiae subsp. equisimilis AC-2713
KEGG pathway sdc01503
Organism: Streptococcus dysgalactiae subsp. equisimilis AC-2713 (Prokaryotes > Bacteria > Bacilli > Streptococcus)
The steps and any description are KEGG's general ones. This genome's genes are matched to them by orthology.
Class: Human Diseases > Drug resistance: antimicrobial

[Interactions and regulation (reference wiring, genes placed by orthology)]
  dltD binds dltB.
  dltC binds D-Alanine.

[Genes]
  htrA (SDSE_2286): htrA; [K04771; EC 3.4.21.107]
  cypB (SDSE_0512): cypB; [K03767; EC 5.2.1.8]
  dltA (SDSE_1292): D-alanine--poly(phosphoribitol) ligase subunit 1 [K03367; EC 6.1.1.13]
  dltB (SDSE_1291): Protein dltB [K03739]
  dltC (SDSE_1290): dltC; [K03367, K14188; EC 6.1.1.13, 6.1.1.13]
  dltD (SDSE_1289): Protein dltD Flags: Precursor [K03740]
